Biosynthesis of cofactors - Kyrpidia spormannii (part 1 of 2)
KEGG pathway kyr01240
Organism: Kyrpidia spormannii (Prokaryotes > Bacteria > Bacilli > Kyrpidia)
Genes are placed on KEGG's reference pathway by orthology. The organism may not use every step.
Class: Pathway map

Siroheme biosynthesis, glutamyl-tRNA => siroheme (module M00846, complete in this genome)
1. L-Glutamyl-tRNA(Glu) => (S)-4-Amino-5-oxopentanoate. L-Glutamyl-tRNA(Glu) + NADPH + H+ <=> (S)-4-Amino-5-oxopentanoate + tRNA(Glu) + NADP+ (R04109, EC 1.2.1.70). Catalysed by glutamyl-tRNA reductase: CVV65_04700.
2. (S)-4-Amino-5-oxopentanoate => 5-Aminolevulinate. 5-Aminolevulinate <=> (S)-4-Amino-5-oxopentanoate (R02272, EC 5.4.3.8). Catalysed by glutamate-1-semialdehyde 2,1-aminomutase: hemL (CVV65_04735), CVV65_10780.
3. 5-Aminolevulinate => Porphobilinogen. 2 5-Aminolevulinate <=> Porphobilinogen + 2 H2O (R00036, EC 4.2.1.24). Catalysed by porphobilinogen synthase: CVV65_04725.
4. Porphobilinogen => Hydroxymethylbilane. 4 Porphobilinogen + H2O <=> Hydroxymethylbilane + 4 Ammonia (R00084, EC 2.5.1.61). Catalysed by hydroxymethylbilane synthase: CVV65_04715.
5. Hydroxymethylbilane => Uroporphyrinogen III. Hydroxymethylbilane <=> Uroporphyrinogen III + H2O (R03165, EC 4.2.1.75). Catalysed by uroporphyrinogen III methyltransferase / synthase: cobA (CVV65_04720).
6. Uroporphyrinogen III => Precorrin 2. 2 S-Adenosyl-L-methionine + Uroporphyrinogen III <=> 2 S-Adenosyl-L-homocysteine + Precorrin 2 (R03194, EC 2.1.1.107). Catalysed by uroporphyrinogen III methyltransferase / synthase: cobA.
7. Precorrin 2 => Sirohydrochlorin. Precorrin 2 + NAD+ <=> Sirohydrochlorin + NADH + H+ (R03947, EC 1.3.1.76). Catalysed by precorrin-2 dehydrogenase: CVV65_04710.
8. Sirohydrochlorin => Siroheme. Siroheme + 2 H+ <=> Fe2+ + Sirohydrochlorin (R02864, EC 4.99.1.4). Catalysed by sirohydrochlorin ferrochelatase: CVV65_07420.

NAD biosynthesis, aspartate => quinolinate => NAD (module M00115, complete in this genome)
1. L-Aspartate => Iminoaspartate. L-Aspartate + Oxygen <=> Iminoaspartate + Hydrogen peroxide (R00481, EC 1.4.3.16). Catalysed by L-aspartate oxidase: nadB (CVV65_00525).
2. Iminoaspartate => Quinolinate. Quinolinate + 2 H2O + Orthophosphate <=> Iminoaspartate + Glycerone phosphate (R04292, EC 2.5.1.72). Catalysed by quinolinate synthase: CVV65_09025.
3. Quinolinate => Nicotinate D-ribonucleotide. Nicotinate D-ribonucleotide + Diphosphate + CO2 <=> Quinolinate + 5-Phospho-alpha-D-ribose 1-diphosphate (R03348, EC 2.4.2.19). Catalysed by nicotinate-nucleotide pyrophosphorylase (carboxylating): nadC (CVV65_00530).
4. Nicotinate D-ribonucleotide => Deamino-NAD+. ATP + Nicotinate D-ribonucleotide <=> Diphosphate + Deamino-NAD+ (R03005, EC 2.7.7.18). Catalysed by nicotinate-nucleotide adenylyltransferase: nadD (CVV65_10070).
5. Deamino-NAD+ => NAD+. ATP + Deamino-NAD+ + Ammonia <=> AMP + Diphosphate + NAD+ (R00189, EC 6.3.1.5). Catalysed by NAD+ synthase: CVV65_11255. Alternatively: ATP + Deamino-NAD+ + L-Glutamine + H2O <=> AMP + Diphosphate + NAD+ + L-Glutamate (R00257, EC 6.3.5.1). Catalysed by NAD+ synthase (glutamine-hydrolysing): CVV65_11260.

Pyrimidine ribonucleotide biosynthesis, UMP => UDP/UTP,CDP/CTP (module M00052, complete in this genome)
1. UMP <=> UDP. ATP + UMP <=> ADP + UDP (R00158, EC 2.7.4.22). Catalysed by uridylate kinase: CVV65_08750.
2. UDP <=> UTP. ATP + UDP <=> ADP + UTP (R00156, EC 2.7.4.6). Catalysed by nucleoside-diphosphate kinase: CVV65_07750.
3. UTP => CTP. ATP + UTP + Ammonia <=> ADP + Orthophosphate + CTP (R00571, EC 6.3.4.2). Catalysed by CTP synthase: CVV65_16195. Alternatively: ATP + UTP + L-Glutamine + H2O <=> ADP + Orthophosphate + CTP + L-Glutamate (R00573, EC 6.3.4.2). Catalysed by CTP synthase: CVV65_16195.
4. CTP <=> CDP. ATP + CDP <=> ADP + CTP (R00570, EC 2.7.4.6). Catalysed by nucleoside-diphosphate kinase: CVV65_07750.

Pantothenate biosynthesis, valine/L-aspartate => pantothenate (module M00119, complete in this genome)
1. L-Valine <=> 3-Methyl-2-oxobutanoic acid. L-Valine + 2-Oxoglutarate <=> 3-Methyl-2-oxobutanoic acid + L-Glutamate (R01214, EC 2.6.1.42). Catalysed by branched-chain amino acid aminotransferase: CVV65_01230, ilvE (CVV65_11480).
2. 3-Methyl-2-oxobutanoic acid => 2-Dehydropantoate. 5,10-Methylenetetrahydrofolate + 3-Methyl-2-oxobutanoic acid + H2O <=> Tetrahydrofolate + 2-Dehydropantoate (R01226, EC 2.1.2.11). Catalysed by 3-methyl-2-oxobutanoate hydroxymethyltransferase: panB (CVV65_07985).
3. 2-Dehydropantoate => (R)-Pantoate. (R)-Pantoate + NADP+ <=> 2-Dehydropantoate + NADPH + H+ (R02472, EC 1.1.1.169). Catalysed by 2-dehydropantoate 2-reductase: CVV65_14880.
4. New starting compound: L-Aspartate => beta-Alanine. L-Aspartate <=> beta-Alanine + CO2 (R00489, EC 4.1.1.11). Catalysed by aspartate 1-decarboxylase: CVV65_07995.
5. (R)-Pantoate + beta-Alanine => Pantothenate. ATP + (R)-Pantoate + beta-Alanine <=> AMP + Diphosphate + Pantothenate (R02473, EC 6.3.2.1). Catalysed by pantoate--beta-alanine ligase: CVV65_07990.

Coenzyme A biosynthesis, pantothenate => CoA (module M00120, complete in this genome)
1. Pantothenate => D-4'-Phosphopantothenate. ATP + Pantothenate <=> ADP + D-4'-Phosphopantothenate (R03018, EC 2.7.1.33). Catalysed by type III pantothenate kinase: CVV65_00535.
2. D-4'-Phosphopantothenate => (R)-4'-Phosphopantothenoyl-L-cysteine. CTP + D-4'-Phosphopantothenate + L-Cysteine <=> CMP + Diphosphate + (R)-4'-Phosphopantothenoyl-L-cysteine (R04231, EC 6.3.2.5). Catalysed by phosphopantothenoylcysteine decarboxylase / phosphopantothenate---cysteine ligase: coaBC (CVV65_09305).
3. (R)-4'-Phosphopantothenoyl-L-cysteine => Pantetheine 4'-phosphate. (R)-4'-Phosphopantothenoyl-L-cysteine <=> Pantetheine 4'-phosphate + CO2 (R03269, EC 4.1.1.36). Catalysed by phosphopantothenoylcysteine decarboxylase / phosphopantothenate---cysteine ligase: coaBC.
4. Pantetheine 4'-phosphate => Dephospho-CoA. ATP + Pantetheine 4'-phosphate <=> Diphosphate + Dephospho-CoA (R03035, EC 2.7.7.3). Catalysed by pantetheine-phosphate adenylyltransferase: CVV65_09225.
5. Dephospho-CoA => CoA. ATP + Dephospho-CoA <=> ADP + CoA (R00130, EC 2.7.1.24). Catalysed by dephospho-CoA kinase: CVV65_12080.

Biotin biosynthesis, pimeloyl-ACP/CoA => biotin (module M00123, complete in this genome)
1. Pimeloyl-[acyl-carrier protein] => 8-Amino-7-oxononanoate. Pimeloyl-[acyl-carrier protein] + L-Alanine <=> 8-Amino-7-oxononanoate + Acyl-carrier protein + CO2 (R10124, EC 2.3.1.47). Catalysed by 8-amino-7-oxononanoate synthase: bioF (CVV65_12910).
2. New starting compound: Pimeloyl-CoA => 8-Amino-7-oxononanoate. Pimeloyl-CoA + L-Alanine <=> 8-Amino-7-oxononanoate + CoA + CO2 (R03210, EC 2.3.1.47). Catalysed by 8-amino-7-oxononanoate synthase: bioF.
3. 8-Amino-7-oxononanoate => 7,8-Diaminononanoate. S-Adenosyl-L-methionine + 8-Amino-7-oxononanoate <=> S-Adenosyl-4-methylthio-2-oxobutanoate + 7,8-Diaminononanoate (R03231, EC 2.6.1.62). Catalysed by adenosylmethionine---8-amino-7-oxononanoate aminotransferase: CVV65_12915.
4. 7,8-Diaminononanoate => Dethiobiotin. ATP + 7,8-Diaminononanoate + CO2 <=> ADP + Orthophosphate + Dethiobiotin (R03182, EC 6.3.3.3). Catalysed by dethiobiotin synthetase: bioD (CVV65_12905).
5. Dethiobiotin => Biotin. Dethiobiotin + Sulfur donor + 2 S-Adenosyl-L-methionine + 2 e- + 2 H+ <=> Biotin + 2 L-Methionine + 2 5'-Deoxyadenosine (R01078, EC 2.8.1.6). Catalysed by biotin synthase: CVV65_12900.

Molybdenum cofactor biosynthesis, GTP => molybdenum cofactor (module M00880, complete in this genome)
1. GTP => (8S)-3',8-Cyclo-7,8-dihydroguanosine 5'-triphosphate. GTP + S-Adenosyl-L-methionine + Reduced acceptor <=> (8S)-3',8-Cyclo-7,8-dihydroguanosine 5'-triphosphate + 5'-Deoxyadenosine + L-Methionine + Acceptor (R09394, EC 4.1.99.22). Catalysed by GTP 3',8-cyclase: CVV65_13145.
2. (8S)-3',8-Cyclo-7,8-dihydroguanosine 5'-triphosphate => Precursor Z. (8S)-3',8-Cyclo-7,8-dihydroguanosine 5'-triphosphate + H2O <=> Precursor Z + Diphosphate (R11372, EC 4.6.1.17). Catalysed by cyclic pyranopterin monophosphate synthase: moaC (CVV65_09755).
3. Precursor Z => Molybdopterin. Precursor Z + 2 Thiocarboxy-[sulfur-carrier protein] <=> Molybdopterin + 2 Sulfur-carrier protein (R09395, EC 2.8.1.12). Catalysed by MoaE-MoaD fusion protein: moaD (CVV65_11835).
4. Molybdopterin => Adenylated molybdopterin. ATP + Molybdopterin <=> Diphosphate + Adenylated molybdopterin (R09726, EC 2.7.7.75). Catalysed by molybdopterin adenylyltransferase: CVV65_09750.
5. Adenylated molybdopterin => Molybdoenzyme molybdenum cofactor. Adenylated molybdopterin + Molybdate <=> Molybdoenzyme molybdenum cofactor + AMP + H2O (R09735, EC 2.10.1.1). Catalysed by molybdopterin molybdotransferase: CVV65_10695.

Adenine ribonucleotide biosynthesis, IMP => ADP,ATP (module M00049, complete in this genome)
1. IMP => N6-(1,2-Dicarboxyethyl)-AMP. GTP + IMP + L-Aspartate <=> GDP + Orthophosphate + N6-(1,2-Dicarboxyethyl)-AMP (R01135, EC 6.3.4.4). Catalysed by adenylosuccinate synthase: CVV65_16335.
2. N6-(1,2-Dicarboxyethyl)-AMP => AMP. N6-(1,2-Dicarboxyethyl)-AMP <=> Fumarate + AMP (R01083, EC 4.3.2.2). Catalysed by adenylosuccinate lyase: CVV65_01365.
3. AMP => ADP. ATP + AMP <=> 2 ADP (R00127, EC 2.7.4.3). Catalysed by adenylate kinase: CVV65_00890.
4. ADP => ATP. ATP + NDP <=> ADP + Nucleoside triphosphate (R00331, EC 2.7.4.6). Catalysed by nucleoside-diphosphate kinase: CVV65_07750.

Heme biosynthesis, archaea, siroheme => heme (module M00847, complete in this genome)
1. Siroheme => 12,18-Didecarboxysiroheme. Siroheme <=> 12,18-Didecarboxysiroheme + 2 CO2 (R12000, EC 4.1.1.111). Catalysed by siroheme decarboxylase: CVV65_04730.
2. 12,18-Didecarboxysiroheme <=> Fe-coproporphyrin III (R12001). Catalysed by Fe-coproporphyrin III synthase: CVV65_12760.
3. Fe-coproporphyrin III => Heme. Fe-coproporphyrin III + 2 S-Adenosyl-L-methionine <=> Heme + 2 CO2 + 2 5'-Deoxyadenosine + 2 L-Methionine (R12002, EC 1.3.98.6). Catalysed by AdoMet-dependent heme synthase: CVV65_12755. Alternatively: Fe-coproporphyrin III + 2 Hydrogen peroxide <=> Heme + 2 CO2 + 4 H2O (R11522, EC 1.3.98.5). Catalysed by hydrogen peroxide-dependent heme synthase: CVV65_09790.

Lipoic acid biosynthesis, animals and bacteria, octanoyl-ACP => dihydrolipoyl-H => dihydrolipoyl-E2 (module M00883, complete in this genome)
1. Octanoyl-[acp] => [Glycine cleavage system H]-N6-octanoyl-L-lysine. Octanoyl-[acp] + Glycine cleavage system H <=> [Glycine cleavage system H]-N6-octanoyl-L-lysine + Acyl-carrier protein (R12428, EC 2.3.1.181). Catalysed by lipoyl(octanoyl) transferase: CVV65_07690.
2. [Glycine cleavage system H]-N6-octanoyl-L-lysine => Dihydrolipoylprotein. [Glycine cleavage system H]-N6-octanoyl-L-lysine + [Fe-S] cluster scaffold protein carrying a [4Fe-4S]2+ cluster + 2 S-Adenosyl-L-methionine + 2 Reduced [2Fe-2S] ferredoxin + 8 H+ <=> Dihydrolipoylprotein + [Fe-S] cluster scaffold protein + 2 Hydrogen sulfide + 4 Fe2+ + 2 L-Methionine + 2 5'-Deoxyadenosine + 2 Oxidized [2Fe-2S] ferredoxin (R12424, EC 2.8.1.8). Catalysed by lipoyl synthase: lipA (CVV65_09715).
3. Dihydrolipoylprotein => Enzyme N6-(dihydrolipoyl)lysine. Dihydrolipoylprotein + Lipoyl-carrier protein E2 <=> Glycine cleavage system H + Enzyme N6-(dihydrolipoyl)lysine (R12432, EC 2.3.1.204). Catalysed by lipoyl-[GcvH]:protein N-lipoyltransferase: CVV65_05250.

Cobalamin biosynthesis, anaerobic, uroporphyrinogen III => sirohydrochlorin => cobyrinate a,c-diamide (module M00924, partly present)
1. Uroporphyrinogen III => Precorrin 2. Reaction R03194 (cobA), as in step 6 of module M00846.
2. Precorrin 2 => Sirohydrochlorin. Reaction R03947 (CVV65_04710), as in step 7 of module M00846.
3. Sirohydrochlorin => Cobalt-sirohydrochlorin. Sirohydrochlorin + Cobalt ion <=> Cobalt-sirohydrochlorin + 2 H+ (R05807, EC 4.99.1.3). Catalysed by sirohydrochlorin cobaltochelatase: CVV65_03590.
4. Cobalt-sirohydrochlorin => Cobalt-factor III. Cobalt-sirohydrochlorin + S-Adenosyl-L-methionine <=> Cobalt-factor III + S-Adenosyl-L-homocysteine (R05808, EC 2.1.1.151). Catalysed by precorrin-2/cobalt-factor-2 C20-methyltransferase: cobI (CVV65_03570).
5. Cobalt-factor III => Cobalt-precorrin 4. S-Adenosyl-L-methionine + Cobalt-factor III + Reduced acceptor <=> S-Adenosyl-L-homocysteine + Cobalt-precorrin 4 + Acceptor (R11580, EC 2.1.1.272). Catalysed by cobalt-factor III methyltransferase: cobJ (CVV65_03595).
6. Cobalt-precorrin 4 => Cobalt-precorrin 5A. Cobalt-precorrin 4 + S-Adenosyl-L-methionine <=> Cobalt-precorrin 5A + S-Adenosyl-L-homocysteine (R05810, EC 2.1.1.271). Catalysed by precorrin-4/cobalt-precorrin-4 C11-methyltransferase: cobM (CVV65_03575).
7. Cobalt-precorrin 5A => Cobalt-precorrin 5B. Cobalt-precorrin 5A + H2O <=> Cobalt-precorrin 5B + Acetaldehyde (R07772, EC 3.7.1.12). Catalysed by cobalt-precorrin 5A hydrolase: CVV65_03580.
8. Cobalt-precorrin 5B => Cobalt-precorrin 6. Cobalt-precorrin 5B + S-Adenosyl-L-methionine <=> Cobalt-precorrin 6 + S-Adenosyl-L-homocysteine (R07773, EC 2.1.1.195). Catalysed by cobalt-precorrin-5B (C1)-methyltransferase: CVV65_03560.
9. Cobalt-precorrin 6 => Cobalt-dihydro-precorrin 6. Cobalt-precorrin 6 + NADH + H+ <=> Cobalt-dihydro-precorrin 6 + NAD+ (R05812, EC 1.3.1.106). Catalysed by precorrin-6A/cobalt-precorrin-6A reductase: cobK (CVV65_03550).
10. Cobalt-dihydro-precorrin 6 => Cobalt-precorrin 7. Cobalt-dihydro-precorrin 6 + S-Adenosyl-L-methionine <=> Cobalt-precorrin 7 + S-Adenosyl-L-homocysteine + CO2 (R07774, EC 2.1.1.196). Catalysed by precorrin-6B C5,15-methyltransferase / cobalt-precorrin-6B C5,C15-methyltransferase: CVV65_03565.
11. Cobalt-precorrin 7 => Cobalt-precorrin 8. Cobalt-precorrin 7 + S-Adenosyl-L-methionine <=> Cobalt-precorrin 8 + S-Adenosyl-L-homocysteine (R07775, EC 2.1.1.289). Catalysed by precorrin-6B C5,15-methyltransferase / cobalt-precorrin-6B C5,C15-methyltransferase: CVV65_03565.
12. Cobalt-precorrin 8 <=> Cobyrinate (R05814, EC 5.4.99.60). Catalysed by precorrin-8X/cobalt-precorrin-8 methylmutase: CVV65_03555.
13. Cobyrinate => Cob(II)yrinate a,c diamide. Cobyrinate + 2 L-Glutamine + 2 ATP + 2 H2O <=> Cob(II)yrinate a,c diamide + 2 L-Glutamate + 2 ADP + 2 Orthophosphate (R05815, EC 6.3.5.11). Catalysed by cobyrinic acid a,c-diamide synthase: CVV65_03585.

Riboflavin biosynthesis, plants and bacteria, GTP => riboflavin/FMN/FAD (module M00125, partly present)
1. GTP => 2,5-Diamino-6-(5-phospho-D-ribosylamino)pyrimidin-4(3H)-one. GTP + 4 H2O <=> Formate + 2,5-Diamino-6-(5-phospho-D-ribosylamino)pyrimidin-4(3H)-one + 2 Orthophosphate (R00425, EC 3.5.4.25). Catalysed by 3,4-dihydroxy 2-butanone 4-phosphate synthase / GTP cyclohydrolase II: CVV65_07290.
2. 2,5-Diamino-6-(5-phospho-D-ribosylamino)pyrimidin-4(3H)-one => 5-Amino-6-(5'-phosphoribosylamino)uracil. 2,5-Diamino-6-(5-phospho-D-ribosylamino)pyrimidin-4(3H)-one + H2O <=> 5-Amino-6-(5'-phosphoribosylamino)uracil + Ammonia (R03459, EC 3.5.4.26). Catalysed by diaminohydroxyphosphoribosylaminopyrimidine deaminase / 5-amino-6-(5-phosphoribosylamino)uracil reductase: ribD (CVV65_07280).
3. 5-Amino-6-(5'-phosphoribosylamino)uracil => 5-Amino-6-(5'-phospho-D-ribitylamino)uracil. 5-Amino-6-(5'-phospho-D-ribitylamino)uracil + NADP+ <=> 5-Amino-6-(5'-phosphoribosylamino)uracil + NADPH + H+ (R03458, EC 1.1.1.193). Catalysed by diaminohydroxyphosphoribosylaminopyrimidine deaminase / 5-amino-6-(5-phosphoribosylamino)uracil reductase: ribD.
4. 5-Amino-6-(5'-phospho-D-ribitylamino)uracil => 5-Amino-6-(1-D-ribitylamino)uracil. Reaction R07280. No gene is listed for this step.
5. New starting compound: D-Ribulose 5-phosphate => L-3,4-Dihydroxybutan-2-one 4-phosphate. D-Ribulose 5-phosphate <=> L-3,4-Dihydroxybutan-2-one 4-phosphate + Formate (R07281, EC 4.1.99.12). Catalysed by 3,4-dihydroxy 2-butanone 4-phosphate synthase / GTP cyclohydrolase II: CVV65_07290.
6. 5-Amino-6-(1-D-ribitylamino)uracil + L-3,4-Dihydroxybutan-2-one 4-phosphate => 6,7-Dimethyl-8-(D-ribityl)lumazine. 5-Amino-6-(1-D-ribitylamino)uracil + L-3,4-Dihydroxybutan-2-one 4-phosphate <=> 6,7-Dimethyl-8-(D-ribityl)lumazine + 2 H2O + Orthophosphate (R04457, EC 2.5.1.78). Catalysed by 6,7-dimethyl-8-ribityllumazine synthase: CVV65_07295.
7. 6,7-Dimethyl-8-(D-ribityl)lumazine => Riboflavin. 2 6,7-Dimethyl-8-(D-ribityl)lumazine <=> Riboflavin + 5-Amino-6-(1-D-ribitylamino)uracil (R00066, EC 2.5.1.9). Catalysed by riboflavin synthase: CVV65_07285.
8. Riboflavin => FMN. ATP + Riboflavin <=> ADP + FMN (R00549, EC 2.7.1.26). Catalysed by riboflavin kinase / FMN adenylyltransferase: ribF (CVV65_08660).
9. FMN => FAD. ATP + FMN <=> Diphosphate + FAD (R00161, EC 2.7.7.2). Catalysed by riboflavin kinase / FMN adenylyltransferase: ribF.

Pimeloyl-ACP biosynthesis, BioC-BioH pathway, malonyl-ACP => pimeloyl-ACP (module M00572, partly present)
1. Malonyl-[acyl-carrier protein] => Malonyl-[acp] methyl ester. Reaction R09543. No gene is listed for this step.
2. Malonyl-[acp] methyl ester => 3-Ketoglutaryl-[acp] methyl ester. Malonyl-[acp] methyl ester + Malonyl-[acyl-carrier protein] <=> 3-Ketoglutaryl-[acp] methyl ester + CO2 + Acyl-carrier protein (R10115, EC 2.3.1.179). Catalysed by 3-oxoacyl-[acyl-carrier-protein] synthase II: fabF (CVV65_09175), CVV65_10870.
3. 3-Ketoglutaryl-[acp] methyl ester => 3-Hydroxyglutaryl-[acp] methyl ester. 3-Ketoglutaryl-[acp] methyl ester + NADPH + H+ <=> 3-Hydroxyglutaryl-[acp] methyl ester + NADP+ (R10116, EC 1.1.1.100). Catalysed by 3-oxoacyl-[acyl-carrier protein] reductase: CVV65_03415, CVV65_05210, CVV65_06040, fabG (CVV65_06475), CVV65_07055, CVV65_08510, CVV65_09185, CVV65_15270.
4. 3-Hydroxyglutaryl-[acp] methyl ester => Enoylglutaryl-[acp] methyl ester. 3-Hydroxyglutaryl-[acp] methyl ester <=> Enoylglutaryl-[acp] methyl ester + H2O (R10117, EC 4.2.1.59). Catalysed by 3-hydroxyacyl-[acyl-carrier-protein] dehydratase: fabZ (CVV65_15830).
5. Enoylglutaryl-[acp] methyl ester => Glutaryl-[acp] methyl ester. Enoylglutaryl-[acp] methyl ester + NADPH + H+ <=> Glutaryl-[acp] methyl ester + NADP+ (R10118, EC 1.3.1.10). Catalysed by enoyl-[acyl-carrier protein] reductase I: CVV65_10890.
6. Glutaryl-[acp] methyl ester => 3-Ketopimeloyl-[acp] methyl ester. Glutaryl-[acp] methyl ester + Malonyl-[acyl-carrier protein] <=> 3-Ketopimeloyl-[acp] methyl ester + CO2 + Acyl-carrier protein (R10119, EC 2.3.1.179). Catalysed by 3-oxoacyl-[acyl-carrier-protein] synthase II: fabF, CVV65_10870.
7. 3-Ketopimeloyl-[acp] methyl ester => 3-Hydroxypimeloyl-[acp] methyl ester. 3-Ketopimeloyl-[acp] methyl ester + NADPH + H+ <=> 3-Hydroxypimeloyl-[acp] methyl ester + NADP+ (R10120, EC 1.1.1.100). Catalysed by 3-oxoacyl-[acyl-carrier protein] reductase: CVV65_03415, CVV65_05210, CVV65_06040, fabG, CVV65_07055, CVV65_08510, CVV65_09185, CVV65_15270.
8. 3-Hydroxypimeloyl-[acp] methyl ester => Enoylpimeloyl-[acp] methyl ester. 3-Hydroxypimeloyl-[acp] methyl ester <=> Enoylpimeloyl-[acp] methyl ester + H2O (R10121, EC 4.2.1.59). Catalysed by 3-hydroxyacyl-[acyl-carrier-protein] dehydratase: fabZ.
9. Enoylpimeloyl-[acp] methyl ester => Pimeloyl-[acyl-carrier protein] methyl ester. Enoylpimeloyl-[acp] methyl ester + NADPH + H+ <=> Pimeloyl-[acyl-carrier protein] methyl ester + NADP+ (R10122, EC 1.3.1.10). Catalysed by enoyl-[acyl-carrier protein] reductase I: CVV65_10890.
10. Pimeloyl-[acyl-carrier protein] methyl ester => Pimeloyl-[acyl-carrier protein]. Reaction R09725. No gene is listed for this step.

Thiamine biosynthesis, prokaryotes, AIR (+ DXP/glycine) => TMP/TPP (module M00895, partly present)
1. Sulfur-carrier protein => Adenylyl-[sulfur-carrier protein]. Reaction R07459. No gene is listed for this step.
2. Adenylyl-[sulfur-carrier protein] => Thiocarboxy-[sulfur-carrier protein]. [Enzyme]-S-sulfanylcysteine + Adenylyl-[sulfur-carrier protein] + Reduced acceptor <=> AMP + Thiocarboxy-[sulfur-carrier protein] + [Enzyme]-cysteine + Acceptor (R07461, EC 2.8.1.4). Catalysed by tRNA uracil 4-sulfurtransferase: CVV65_06980.
3. New starting compound: Glycine => Iminoglycine. Glycine + Oxygen <=> Iminoglycine + Hydrogen peroxide (R07463, EC 1.4.3.19). Catalysed by glycine oxidase: thiO (CVV65_03965).
4. 1-Deoxy-D-xylulose 5-phosphate + Iminoglycine + Thiocarboxy-[sulfur-carrier protein] => 2-[(2R,5Z)-2-Carboxy-4-methylthiazol-5(2H)-ylidene]ethyl phosphate. 1-Deoxy-D-xylulose 5-phosphate + Iminoglycine + Thiocarboxy-[sulfur-carrier protein] <=> 2-[(2R,5Z)-2-Carboxy-4-methylthiazol-5(2H)-ylidene]ethyl phosphate + Sulfur-carrier protein + 2 H2O (R10247, EC 2.8.1.10). Catalysed by thiazole synthase: CVV65_07380.
5. 2-[(2R,5Z)-2-Carboxy-4-methylthiazol-5(2H)-ylidene]ethyl phosphate <=> 2-(2-Carboxy-4-methylthiazol-5-yl)ethyl phosphate (R09977, EC 5.3.99.10). Catalysed by thiazole tautomerase (transcriptional regulator TenI): thiE (CVV65_03970).
